One subsystem of Lactobacillus plantarum strain RI-266 (Tjmoutinho/Lactobacillus), a genome-scale metabolic model of Lactiplantibacillus plantarum: 4 reactions and 1 gene.
The model file names no subsystems; reactions are grouped by the subsystem or pathway that their identifiers have in BiGG, VMH, KEGG or MetaCyc, so a group may be only a fragment of its pathway.

1. rxn07312, EC 2.1.1.41
   S-Adenosyl-L-methionine + Cycloartenol <-> S-Adenosyl-homocysteine + H+ + 24-Methylenecycloartanol  (cytosol)
   Genes: 1590_._371_._peg_._2322

2. S-Adenosyl-L-methionine:zymosterol C-methyltransferase, EC 2.1.1.41
   S-Adenosyl-L-methionine + Zymosterol <-> S-Adenosyl-homocysteine + H+ + Fecosterol  (cytosol)
   Genes: 1590_._371_._peg_._2322

3. (S)-2,3-Epoxysqualene mutase (cyclizing, lanosterol-forming), EC 5.4.99.7
   Lanosterol -> Squalene 2,3-oxide  (cytosol)

4. squalene,NADPH:oxygen oxidoreductase (2,3-epoxidizing), EC 1.14.13.132, 1.14.99.7
   H2O + NADP + Squalene 2,3-oxide -> NADPH + O2 + H+ + Supraene  (cytosol)

Subsystem: Steroid biosynthesis